One subsystem of AGORA2 Escherichia coli DEC7A, a genome-scale metabolic model of Escherichia coli DEC7A, version 2.01: 579 reactions and 119 genes.

- ATP + H2O -> ADP + H+ + phosphate in the cytosol. Demand for ATP, Cytosolic, no gene assigned.
- -> DNA replication in the cytosol. DNA replication, encoded by ECDEC7A_RS19805 and (ECDEC7A_RS15920 or WP_001342100.1) and (ECDEC7A_RS11070 or WP_001281242.1) and ECDEC7A_RS02680 and ECDEC7A_RS21210 and unknown gene and (ECDEC7A_RS03255 or WP_000072067.1) and (ECDEC7A_RS06665 or WP_000918827.1 or WP_001244106.1 or ECDEC7A_RS03845) and unknown gene and (ECDEC7A_RS03240 or WP_000059111.1) and ECDEC7A_RS03245 and unknown genes and ECDEC7A_RS10275 and ECDEC7A_RS06830 and ECDEC7A_RS06915 and unknown gene and ECDEC7A_RS16890 and unknown genes and ECDEC7A_RS19105 and ECDEC7A_RS02070 and (WP_000126710.1 or ECDEC7A_RS0125665 or WP_000290811.1 or ECDEC7A_RS23265 or ECDEC7A_RS03670 or ECDEC7A_RS01355 or ECDEC7A_RS0123600).
- -> Protein biosynthesis in the cytosol. Protein biosynthesis, encoded by ECDEC7A_RS05475 and ECDEC7A_RS01795 and ECDEC7A_RS03930 and ECDEC7A_RS00655 and unknown gene and ECDEC7A_RS21970 and ECDEC7A_RS0124065 and (ECDEC7A_RS01015 or ECDEC7A_RS07635) and ECDEC7A_RS05465 and ECDEC7A_RS05500 and ECDEC7A_RS05550 and ECDEC7A_RS13090 and ECDEC7A_RS06175 and ECDEC7A_RS05485 and ECDEC7A_RS03235 and ECDEC7A_RS05880 and ECDEC7A_RS13875 and ECDEC7A_RS17675 and ECDEC7A_RS01790 and ECDEC7A_RS14265 and ECDEC7A_RS05530 and ECDEC7A_RS05560 and ECDEC7A_RS05480 and ECDEC7A_RS05535 and unknown gene and (ECDEC7A_RS20605 or ECDEC7A_RS02065) and ECDEC7A_RS13880 and unknown gene and ECDEC7A_RS05340 and ECDEC7A_RS11650 and ECDEC7A_RS04300 and ECDEC7A_RS19560 and ECDEC7A_RS05875 and ECDEC7A_RS13865 and ECDEC7A_RS06670 and ECDEC7A_RS08880 and ECDEC7A_RS05460 and ECDEC7A_RS05515 and ECDEC7A_RS03935 and ECDEC7A_RS05520 and ECDEC7A_RS05510 and ECDEC7A_RS04305 and ECDEC7A_RS21190 and ECDEC7A_RS0126000 and (ECDEC7A_RS20610 or ECDEC7A_RS05545) and ECDEC7A_RS00405 and ECDEC7A_RS10320 and ECDEC7A_RS05335 and ECDEC7A_RS00645 and ECDEC7A_RS05450 and ECDEC7A_RS09330 and ECDEC7A_RS05490 and ECDEC7A_RS13885 and unknown gene and ECDEC7A_RS00650 and ECDEC7A_RS17860 and ECDEC7A_RS05570 and ECDEC7A_RS05555 and ECDEC7A_RS09795 and ECDEC7A_RS05495 and ECDEC7A_RS06075 and ECDEC7A_RS05525 and ECDEC7A_RS21285 and ECDEC7A_RS13140 and ECDEC7A_RS05445 and ECDEC7A_RS09345 and ECDEC7A_RS05455 and ECDEC7A_RS13870 and (WP_000004454.1 or ECDEC7A_RS05600) and ECDEC7A_RS05440 and ECDEC7A_RS05135 and ECDEC7A_RS05505 and ECDEC7A_RS05470 and ECDEC7A_RS01785 and ECDEC7A_RS06070 and ECDEC7A_RS16940 and ECDEC7A_RS19095.
- -> RNA transcription in the cytosol. RNA transcription, encoded by (WP_001031059.1 or ECDEC7A_RS06155) and ECDEC7A_RS01775 and ECDEC7A_RS05565 and unknown genes and ECDEC7A_RS01780 and (ECDEC7A_RS06660 or WP_000437375.1) and ECDEC7A_RS09340 and ECDEC7A_RS09525 and (ECDEC7A_RS03230 or WP_000239730.1) and ECDEC7A_RS10620 and unknown gene and ECDEC7A_RS06715.
Boundary reactions, cytosol, leaves the system: 4-Hydroxy-benzyl alcohol; 5-deoxyribose; 5-Methylthio-D-ribose; S-Adenosyl-4-methylthio-2-oxobutanoate; glycolaldehyde; Hydroquinone; Sodium; Biotin; 5-Deoxyadenosine; glycine betaine; KDO(2)-lipid IV(A) with laurate; [ThiS protein].
Boundary reactions, cytosol, both ways: 4,5-dihydroxy-2,3-pentanedione; Produced biomass; 5,6-Dimethylbenzimidazole; Sulfur; Thiocarboxy-[ThiS protein].
Boundary reactions, extracellular space, both ways: 1,5-Diaminopentane; 1-hydroxy S-ibuprofen; 1-hydroxy S-ibuprofen-glucuronide; 1-OH-midazolam-glucuronide; 1-OH-midazolam; 2-Dehydro-3-deoxy-D-gluconate; 2-Demethylmenaquinone 8; 2-hydroxy-atorvastatin-acid / ortho-hydroxy-atorvastatin acid; 2-hydroxy-atorvastatin-acyl-glucuronide; 2-hydroxy-atorvastatin-lactone / ortho-hydroxy-atorvastatin lactone; 2-hydroxy-atorvastatin-lactone-glucuronide; 2-hydroxy-S-ibuprofen; 2-hydroxy S-ibuprofen-glucuronide; 2-Oxobutanoate; 2-Hydroxycarbamazepine; 2-Hydroxy Carbamazepine Glucuronide; 2-Hydroxymetronidazole; 2-Hydroxymetronidazole Glucuronide; 3-hydroxy S-ibuprofen; 3-hydroxy S-ibuprofen-glucuronide; 3-methoxy-acetaminophen; 3-Hydroxycarbamazepine; 3-Hydroxy Carbamazepine Glucuronide; 3-Hydroxydesloratadine; 3-Hydroxydesloratadine Glucuronide; 3-Hydroxy N-Desethylamiodarone (3-Hydroxy_MDEA) (M8); 3-Hydroxy N-Desethylamiodarone Glucuronide (3-Hydroxy_MDEA_Glc) (M15); 3-Hydroxymorphinan; 3-Hydroxymorphinan O-Glucuronide; 4-Aminobutanoate; 4-Aminobenzoate; 4-Dehydroxytempol; 4-Dehydroxytempol 1-O-Glucuronide; 4-OH-midazolam-glucuronide; (4-hydroxyphenyl)acetaldehyde; 4-Hydroxydiclofenac; 4-Hydroxydiclofenac Glucuronide; 4-Hydroxybenzyl Ketoprofen; 4-Hydroxybenzyl Ketoprofen Glucuronide; 4-Hydroxy Levamisole (M1); 4-Hydroxy Levamisole Glucuronide; 4-Hydroxymethamphetamine; 4-Hydroxymethamphetamine Glucuronide; 4-Hydroxypropanolol; 4-Hydroxypropranolol Glucuronide; 4-Hydroxytriazolam; 4-Hydroxy Triazolam Glucuronide; 4-Hydroxyvoriconazole; 4-Hydroxyvoriconazole Glucuronide; 4-OH-midazolam; 5-Aminosalicylic Acid (Mesalamine); 5-Fluorouracil; 5-Methyltetrahydrofolate; 5-Hydroxy-Sulfapyridine; 5-Hydroxy-Sulfapyridine-O-Glucuronide; 5-hydroxy-fluvastatin; 5-hydroxy-fluvastatin-glucuronide; 6-beta-OH-gliclazide; 6-beta-OH-gliclazide-glucuronide; 6-hydroxy-fluvastatin; 6-hydroxy-fluvastatin-glucuronide; 7-Aminoclonazepam; 7-beta-OH-gliclazide; 7-beta-OH-gliclazide-glucuronide; 7-hydroxy-Efavirenz; 7-hydroxy-Efavirenz Glucuronide; 8,14-Dihydroxyefavirenz; 8,14-Dihydroxyefavirenz Glucuronide; 8-hydroxy-Efavirenz; 8-hydroxy-Efavirenz Glucuronide; chenodeoxycholate; L-cysteate(1-); N-Hydroxylated Phenacetin; N-Hydroxylated Phenacetin Glucuronide; R-6-Hydroxywarfarin; R-6-Hydroxywarfarin Glucuronate; R-7-Hydroxywarfarin; R-7-Hydroxy Warfarin Glucuronate; R-8-Hydroxywarfarin; R-8-Hydroxywarfarin Glucuronate; S-4-Hydroxywarfarin; S-4-Hydroxywarfarin Glucuronate; S-6-Hydroxywarfarin; S-6-Hydroxywarfarin Glucuronate; Acetate; N-Acetyl-5-Aminosalicylic Acid; Acetyl 4-Aminobenzoylglycine; Acetyl 4-Aminobenzoylglycine Glucuronide; Acetoacetate; Acetaldehyde; N-acetyl-D-glucosamine; N-Acetylisoniazid; acetaminophen/ paracetamol; Acetaminophen Glucuronide; Acetaminophen glucuronide; Adenosine; Adenosylcobalamin; 2-Oxoglutarate; D-alanine; L-alanine; L-alanyl-L-aspartate; L-alanyl-L-glutamine; L-alanyl-L-glutamate; L-alanylglycine; L-alanyl-L-histidine; L-alanyl-L-leucine; L-alanyl-L-threonine; Allantoin; 4-Hydroxyalprazolam; 4-Hydroxyalprazolam Glucuronide; Alpha-Hydroxyalprazolam; Alpha-Hydroxyalprazolam Glucuronide; Desmethylalfentanil (AM14); Desmethylalfentanil Glucuronide (AM14 Glucuronide); AM1c (cyclosporine); AM1c-glucuronide (cyclosporine); N-(4-Hydroxyphenyl)Propanamide (AM5); N-(4-Hydroxyphenyl)Propanamide Glucuronide (AM5 Glucuronide); Desmethylnoralfentanil (AM6); Desmethylnoralfentanil Glucuronide (AM6 Glucuronide); Amiodarone; Carboxylamiodarone (M12); Carboxylamiodarone Glucuronide (M19); Amiodarone Glucuronide (M16); 4-Aminobenzoylglycine; 4-Aminobenzoylglycine Glucuronide; Oxidation Product Of M3 M6; Amantadine M6 Glucuronide; 7-Amino Nitrozepam; L-arabinose; Arbutin; L-arginine; L-asparagine; arsenite; arsenate; L-aspartate; atorvastatin-acid; atorvastatin-acyl-glucuronide / G2; atorvastatin-ether-glucuronide -G1; atorvastatin-lactone; atorvastatin-lactone-ether-glucuronide / G3; (Bis-(P-Hydroxyphenyl)-Pyridyl-2-Methane; Bis-(P-Hydroxy-Phenyl)-Pyridyl-2-Methane Glucuronide; BILR 355; BILR M10; BILR M12; BILR M14; BILR M15; BILR M16; BILR M7.
Boundary reactions, extracellular space, both ways: Bosentan; Bosentan Glucuronide; Biotin; Butyrate; butanesulfonate; benzoate; Benzoic Acid Glucuronide; Benzamide; calcium(2+); S-carboxy ibuprofen; S-carboxy ibuprofen glucuronide; Cob(I)alamin; Cob(II)alamin; Carbamazepine; Carbamazepine Glucuronide; Cadmium; CD6168; CD6168 Glucuronide; cellobiose; L-cysteinylglycine; Chloramphenicol; Chloramphenicol 3-Glucuronide; Choline; Cholate; Citrate; Chloride; Celecoxib; Carboxycelecoxib; Carboxycelecoxib Glucuronide; Celecoxib Glucuronide; Clopidogrel Carboxylic Acid; Clopidogrel Acyl-Beta-D-Glucuronide; Carbon dioxide; Co2+; L-Carnitine; cerivastatin-M1; cerivastatin-M23; cytosine; crotonobetaine; Cu2+; cerivastatin-M1-glucuronide; cerivastatin-M23-glucuronide; Cyanate; Cytidine; Clonazepam; Deaminated Amiodarone (M5); Deaminated Amiodarone Glucuronide (M14); 2-deoxyadenosine; Diclofenac; Diclofenac Acyl Glucuronide; deoxycholic acid; Deoxycytidine; Di-N-Desethylamiodarone (DDEA); Di-N-Desethylamiodarone Glucuronide Conjugate (DDEA_Glc); Desmethylastemizole; Desmethylastemozole Glucuronide; Gemcitabine; 2,2-Difluorodeoxyuridine; glycochenodeoxycholate; Deoxyguanosine; 5,6-Dihydro-5-fluorouracil; 2,3-dihydroxicinnamic acid; 3-(2,3-Dihydroxyphenyl)propanoate; Diacetyl; Digoxin; Digoxin 16-Glucuronide; Deoxyinosine; Deleobuvir; Deleobuvir Glucuronide; Dimethylamine; Dimethyl sulfide; Dimethyl sulfoxide; 5-O-Desmethyl Donepezil; 6-O-Desmethyldonepezil; Donepezil Metabolite M11; Donepezil Metabolite M12; Donepezil Metabolite M13; Donepezil Metabolite M14; Donepezil Metabolite M9; Etravarine Dihydroxylated (M4, M5, M6); Etravarine Dihydroxylated Glucuronide; Dihydroxyvoriconazole; Dihydroxyvoriconazole Glucuronide; 2-deoxy-D-ribose; Deoxyuridine; Dextrorphan; Dextrorphan O-Glucuronide; Efavirenz; Efavirenz Glucuronide; Eltrombopag; Eltrombopag Glucuronide (M2); Eltrombopag M3 (Glucuronide Conjugate); Eltrombopag M4 (Glucuronide Conjugate); Estradiol c; 17beta-estradiol 3-glucosiduronic acid; Estriol c; 16-Glucuronide-estriol; Estrone cytosol; estrone 3-glucosiduronic acid; Ethanolamine; ethanesulfonate; Ethanol; Ezetimibe; Ezetimibe Glucuronide; formaldehyde; 5-Fluorocytosine; Fe2+; Fe3+; Ferrichrome; Folate; Formate; D-Fructose; D-Fructuronate; L-Fucose 1-phosphate; Fumarate; fluvastatin; fluvstatin-glucuronide; des-isopropyl-dihydro-fluvastatin-tetranor; des-isopropyl-dihydro-fluvastatin-tetranor-glucuronide; D-Glucose 6-phosphate; D-Galactose; D-Galactarate; D-Galactonate; galactitol; D-Galacturonate; D-Glucosamine; gamma-butyrobetaine; glycocholate; glucuronide-conjugate of 3-methoxy-acetaminophen; D-glucose; D-gluconate; D-glucarate(2-); D-glucuronate; L-glutamine; Galantamine; Galantamine Glucuronide; L-glutamate; Glycine; Glycyl-L-asparagine; Glycyl-L-aspartate; glycine betaine; Glycerol; Glycerol 3-phosphate; glycolate; Gly-Cys; Glycyl-L-glutamine; Glycyl-L-glutamate; Glycylleucine; Glycyl-L-methionine; Glycylphenylalanine.
Boundary reactions, extracellular space, both ways: Glycylproline; Glycyl-L-tyrosine; Gemfibrozil; Gemfibrozil 1-O-Beta-Glucuronide; Gemfibrozil M1 (4-Ring Hydroxylated Metabolite); Gemfibrozil M2 (Benzyl Alcohol Metabolite); Gemfibrozil M3 (Benzoic Acid Metabolite); M3 Glucuronide; M2 Glucuronide; M1 Glucuronide; Guanosine; glucuronide-thiomethyl-acetaminophen conjugate; proton; Hydrogen; Water; Hexadecanoate (n-C16:0); hexanesulfonate; Hg2+; L-histidine; Hesperetin; Hesperetin 3,7-Diglucuronide; Hesperetin 3-O-Glucuronide (Aglycone Of Hesperidin); Hesperetin 3-O-Sulfate; Hesperetin 3-O-Glucuronide 7-Sulfate; Hesperetin 7-O-Glucuronide (Aglycone Of Hesperidin); Hesperetin 7-O-Sulfate; Hesperetin 7-O-Glucuronide 3-Sulfate; Hypoxanthine; ibuprofen-S; ibuprofen acyl glucuronide; L-Idonate; L-isoleucine; Indomethacin; Indomethacin Glucuronide; indole-3-acetate; Indole; Inosine; Indinavir; Indanyl Glucuronide M1; Isethionic acid; Isoniazid; Isosorbide 5-Mononitrate; Isosorbide 5-Mononitrate 2-Beta-D-Glucuronide; potassium; Ketoprofen (2-(3-Benzoylphenyl)Propionic Acid); Ketoprofen Glucuronide; D-lactate; L-lactate; Lactulose; Lactose; L-leucine; Losartan-E3174/ losartan-M6; Losartan; Losartan-N1-glucuronide; Losartan-M4 (glucuronide derivative); Losartan-N2-glucuronide / Losartan-M7; L-lysine; L-malate; Maltose; Maltohexaose; maltotriose; D-Mannose; D-Mannose 6-phosphate; mannotriose (beta-1,4); Midazolam; Midazolam Glucuronide; Midazolam-Glucuronide; Melibiose; methanol; D-Methionine; L-methionine; L-methionyl-L-alanine; L-methionine-R-sulfoxide; L-Methionine Sulfoxide; magnesium; Misonidazole; Misonidazole Glucuronide; Mn2+; D-Mannitol; 3-(n-Morpholino)Propanesulfonic Acid; Menaquinone 7; Menaquinone 8; Morphine; Morphine 3-Glucuronide; Morphine 6-Glucuronide; methanesulfonate; Metronidazole; Metronidazole Beta-D-Glucuronide; Sodium; Nicotinate; Nicotinamide; Nitrosochloramphenicol; Ammonium; NMN; Nitrite; Nitrate; Nisoldipine (M5); Nisoldipine (M5) Glucuronide; Norverapamil; Norverapamil Glucuronide; Nitrazepam, Benzalin, Neozepam; O2; octadecanoate (n-C18:0); O-Desmethylepigalantamine; O-Desmethylepigalantamine Glucuronide; O-Desmethylgalantamine; O-Desmethylgalantamine Glucuronide; Etravarine Monohydroxylated (M1, M2, M3); Etravarine Monohydroxylated Glucuronide (M7); P-Hydroxyphenobarbital; Phenobarbital O-Glucuronide; Ornithine; oxalate(2-); phenylacetate; Lead; p-Cresol; L-phenylalanine; Protoheme; p-hydroxyphenylpropionic acid; 3-(3-Hydroxyphenyl)Propionate Glucuronide; Phenacetin Glucuronide; hydrogenphosphate; Pimelate; (R)-Pantothenate; Propionate; Diphosphate; Phenylpropanoate; L-proline; Probenecid; Probenecid Acyl Beta-D-Glucuronide; Prontosil; Prontosil Glucuronide; Propranolol; Propranolol Glucuronide; Paroxetine Mi; Paroxetine Mii; Paroxetine Mii Glucuronide; Paroxetine Mi Glucuronide; Putrescine; pitavastatin; pitavastatin-glucuronide; pravastatin; pravastatin glucuronide; Pyridoxamine; Pyridoxal; Pyridoxine; R406; Lactam N-Glucuronide Of R406; R529; Glucuronide R529.
Boundary reactions, extracellular space, both ways: R788 (Fostamatinib); Regorafenib; regorafenib-N-ß-glucuronide; Repaglinide; Repaglinide Acyl-Beta-D-Glucuronide; D-ribose; Riboflavin; SKF 104557 (N-Despropyl Ropinirole); SKF 104557 Carbamyl Glucuronide; SKF 96990; SKF 96990 Glucuronide; Hydroxy Ropinirole; SKF 89124 Glucuronide; rosuvastatin; rosuvastatin-glucuronide; Salicin; Sb-611855 (Intermediate Of M3); Sb_Y (Intermediate Of M4); D-glucitol; SCH 488128; SCH 57871; SCH 57871 Glucuronide; selenate; selenite; D-serine; L-serine; Nw 1689 (N-Dealkylated Safinamide); Nw 1689 Acyl Glucuronide; Sulfathiazole; Sulfathiazole Glucuronide; Siroheme; simvastatin-acyl-glucuronide; 2-Sulfamoylacetylphenol; 2-Sulfamoylacetylphenol Glucuronide; simvastatin dihydroxy acid form; SN-38; SN38 glucuronide; sulfate; Spermidine; Sulfinpyrazone; Sulfinpyrazone Glucuronide; Sulfinpyrazone Sulfone; Sulfinpyrazone Sulfone Glucuronide; Sitagliptin; Sitagliptin M3 (Ether Glucuronide Conjugate Of A Hydroxylated Derivative); Sitagliptin M4 (N-Carbomyl Glucuronide Conjugate); Stachyose; Succinate; Sucrose; sulfoacetate; D-Tagaturonate; N-(2-Methyl-3-Chlorophenyl)-Anthranilic Acid; Taurine; taurocholate; taurochenodeoxycholate; Taurodeoxycholic acid; Troglitazone; Troglitazone Glucuronide; 5,6,7,8-Tetrahydrofolate; Thiamin; L-threonine; thiomethyl-sulphoxide-conjugate-acetaminophen; Thymidine; Tolfenamic Acid; Tolfenamic Acid 1A; Tolfenamic Acid 1B; Tolfenamic Acid 1X; Tolfenamic Acid 2; Tolfenamic Acid 2A; Tolfenamic Acid 3; Tolfenamic Acid 4; N-(2-Hydroxymethyl-3-Chlorophenyl)-Anthranilic Acid; N-(2-Hydroxymethyl-3-Chloro-4-Hydroxyphenyl)-Anthranilic Acid; N-(2-Formyl-3-Chlorophenyl) Anthranilic Acid; N-(2-Methyl-3- Chloro-4-Hydroxyphenyl)-Anthranilic Acid; Tolfenamic Acid M4A; N-(2-Methyl-3-Chloro-5-Hydroxyphenyl)-Anthranilic Acid; Tolfenamic Acid M5A; Tolfenamic Acid M5B; N-(2-Carboxy-3-Chlorophenyl)-Anthranilic Acid; N-(2-Methyl-3-Chloro-4-Metoxyphenyl)-Anthranilic Acid; Telmisartan; Telmisartan Glucuronide; trimethylamine; thiomethyl-conjugate-acetaminophen; Trimethylamine N-oxide; Tolcapone; Tolcapone N-Acetyl Amino Metabolite; Tolcapone N-Acetyl Amino Glucuronide; Tolcapone Amine Derivative; Tolcapone Amine Glucuronide; Tolcapone 3-Beta-D-Glucuronide; Tempol 1-O-Glucuronide And 4-O-Glucoside; Tempol 4-O-Glucoside; Tempol 4-O-Glucuronide; Tempol Hydroxylamine; Trehalose; L-tryptophan; thiomethyl-sulphoxide-acetaminophen-glucuronide; thiosulfate(2-); tetradecanoate (n-C14:0); L-tyrosine; uracil; Uridine; L-valine; Xanthine; aldehydo-D-xylose; Zinc.

Genes: ECDEC7A_RS19805, ECDEC7A_RS15920, WP_001342100.1, ECDEC7A_RS11070, WP_001281242.1, ECDEC7A_RS02680, ECDEC7A_RS21210, ECDEC7A_RS03255, WP_000072067.1, ECDEC7A_RS06665, WP_000918827.1, WP_001244106.1, ECDEC7A_RS03845, ECDEC7A_RS03240, WP_000059111.1, ECDEC7A_RS03245, ECDEC7A_RS10275, ECDEC7A_RS06830, ECDEC7A_RS06915, ECDEC7A_RS16890, ECDEC7A_RS19105, ECDEC7A_RS02070, WP_000126710.1, ECDEC7A_RS0125665, WP_000290811.1, ECDEC7A_RS23265, ECDEC7A_RS03670, ECDEC7A_RS01355, ECDEC7A_RS0123600, ECDEC7A_RS05475, ECDEC7A_RS01795, ECDEC7A_RS03930, ECDEC7A_RS00655, ECDEC7A_RS21970, ECDEC7A_RS0124065, ECDEC7A_RS01015, ECDEC7A_RS07635, ECDEC7A_RS05465, ECDEC7A_RS05500, ECDEC7A_RS05550, ECDEC7A_RS13090, ECDEC7A_RS06175, ECDEC7A_RS05485, ECDEC7A_RS03235, ECDEC7A_RS05880, ECDEC7A_RS13875, ECDEC7A_RS17675, ECDEC7A_RS01790, ECDEC7A_RS14265, ECDEC7A_RS05530, ECDEC7A_RS05560, ECDEC7A_RS05480, ECDEC7A_RS05535, ECDEC7A_RS20605, ECDEC7A_RS02065, ECDEC7A_RS13880, ECDEC7A_RS05340, ECDEC7A_RS11650, ECDEC7A_RS04300, ECDEC7A_RS19560, ECDEC7A_RS05875, ECDEC7A_RS13865, ECDEC7A_RS06670, ECDEC7A_RS08880, ECDEC7A_RS05460, ECDEC7A_RS05515, ECDEC7A_RS03935, ECDEC7A_RS05520, ECDEC7A_RS05510, ECDEC7A_RS04305, ECDEC7A_RS21190, ECDEC7A_RS0126000, ECDEC7A_RS20610, ECDEC7A_RS05545, ECDEC7A_RS00405, ECDEC7A_RS10320, ECDEC7A_RS05335, ECDEC7A_RS00645, ECDEC7A_RS05450, ECDEC7A_RS09330, ECDEC7A_RS05490, ECDEC7A_RS13885, ECDEC7A_RS00650, ECDEC7A_RS17860, ECDEC7A_RS05570, ECDEC7A_RS05555, ECDEC7A_RS09795, ECDEC7A_RS05495, ECDEC7A_RS06075, ECDEC7A_RS05525, ECDEC7A_RS21285, ECDEC7A_RS13140, ECDEC7A_RS05445, ECDEC7A_RS09345, ECDEC7A_RS05455, ECDEC7A_RS13870, WP_000004454.1, ECDEC7A_RS05600, ECDEC7A_RS05440, ECDEC7A_RS05135, ECDEC7A_RS05505, ECDEC7A_RS05470, ECDEC7A_RS01785, ECDEC7A_RS06070, ECDEC7A_RS16940, ECDEC7A_RS19095, WP_001031059.1, ECDEC7A_RS06155, ECDEC7A_RS01775, ECDEC7A_RS05565, ECDEC7A_RS01780, ECDEC7A_RS06660, WP_000437375.1, ECDEC7A_RS09340, ECDEC7A_RS09525, ECDEC7A_RS03230, WP_000239730.1, ECDEC7A_RS10620, ECDEC7A_RS06715

Subsystem: Exchange/demand reaction